One subsystem of 655813.19 (emmamglass/ProbioticsAndWomensHealth), a genome-scale metabolic model of Streptococcus oralis ATCC 35037: 3 reactions and 2 genes.
The model file names no subsystems; reactions are grouped by the subsystem or pathway that their identifiers have in BiGG, VMH, KEGG or MetaCyc, so a group may be only a fragment of its pathway.
Identifiers like stv:V470_03305 are KEGG genes, often of other species, which seem to stand in for this genome's matching genes.

- Inositol 1-phosphate + H2O -> L-Inositol + Phosphate in the cytosol. 1D-myo-Inositol 1-phosphate phosphohydrolase (EC 3.1.3.25), encoded by stv:V470_03305.
- Inositol 4-phosphate + H2O -> Phosphate + L-Inositol in the cytosol. 1D-myo-Inositol 4-phosphate phosphohydrolase (EC 3.1.3.25), encoded by stv:V470_03305.
- scyllo-Inositol + NADP <-> 2-Inosose + NADPH + H+ in the cytosol. scyllo-inositol:NADP+ oxidoreductase (EC 1.1.1.-, 1.1.1.371), encoded by liv:LIV_1702.

Genes: stv:V470_03305, liv:LIV_1702

Subsystem: Inositol phosphate metabolism